Glycosphingolipid biosynthesis - ganglio series in Enterococcus faecalis (strain 62)
Subsystem of Path2Models BMID000000142826, a genome-scale metabolic model of Enterococcus faecalis (strain 62). It holds 2 reactions and 1 gene.
The model assigns no subsystems; reactions are grouped by the KEGG pathway of their KEGG reaction, so a group may be only a fragment of its pathway. Arrows are two-way because the pipeline did not curate directions.

reaction | equation | compartment | EC | gene rule | PMID
(N-Acetylneuraminyl)-galactosylglucosylceramide N-acetylgalactosaminyltransferase | H(+) + UDP + beta-D-GalNAc-(1->4)-[alpha-Neu5Ac-(2->3)]-beta-D-Gal-(1->4)-beta-D-Glc-(1<->1')-Cer ⇌ UDP-N-acetyl-alpha-D-galactosamine + alpha-N-acetylneuraminyl-(2->3)-alpha-D-galactosyl-(1->4)-beta-D-glucosyl-(1<->1)-ceramide | intracellular | 2.4.1.165, 2.4.1.92 | EF62_0497 | -
N-Acetyl-D-galactosaminyl-(N-acetylneuraminyl)-D-galactosyl-D- glucosylceramide N-acetylhexosaminohydrolase | H2O + beta-D-GalNAc-(1->4)-[alpha-Neu5Ac-(2->3)]-beta-D-Gal-(1->4)-beta-D-Glc-(1<->1')-Cer ⇌ N-acetyl-D-galactosamine + alpha-N-acetylneuraminyl-(2->3)-alpha-D-galactosyl-(1->4)-beta-D-glucosyl-(1<->1)-ceramide | intracellular | 3.2.1.52 | EF62_0497 | -